Benzoate degradation in Azoarcus sp. (strain BH72)
Subsystem of Path2Models BMID000000140289, a genome-scale metabolic model of Azoarcus sp. (strain BH72). It holds 37 reactions and 106 genes.
The model assigns no subsystems; reactions are grouped by the KEGG pathway of their KEGG reaction, so a group may be only a fragment of its pathway. Arrows are two-way because the pipeline did not curate directions.

- CoA + acetoacetyl-CoA(4-) <-> 2 acetyl-CoA(4-) in the intracellular. Acetyl-CoA:acetyl-CoA C-acetyltransferase (EC 2.3.1.16, 2.3.1.9), encoded by azo0393 or azo0464 or azo2172 or azo2497.
- CoA + 3-oxopimeloyl-CoA(5-) <-> acetyl-CoA(4-) + glutaryl-CoA(5-) in the intracellular. R05586 (EC 2.3.1.-), encoded by azo0148 or azo0214 or azo0258 or azo0592 or azo2820 or azo3710.
- CoA + 3-oxoadipyl-CoA(5-) <-> acetyl-CoA(4-) + succinyl-CoA(5-) in the intracellular. Succinyl-CoA:acetyl-CoA C-acyltransferase (EC 2.3.1.-, 2.3.1.16, 2.3.1.174), encoded by azo0310 or azo0469 or azo3059.
- H(+) + NADH(2-) + acetyl-CoA(4-) <-> CoA + acetaldehyde + NAD(+) in the intracellular. acetaldehyde:NAD+ oxidoreductase (CoA-acetylating) (EC 1.2.1.10), encoded by azo1856 or azo1973 or azo2432 or MetaCyc_GCO7_2102_MONOMER or MetaCyc_GCO7_2219_MONOMER or MetaCyc_GCO7_2678_MONOMER.
- pyruvate + acetaldehyde <-> 4-hydroxy-2-oxopentanoate in the intracellular. 4-hydroxy-2-oxopentanoate pyruvate-lyase (acetaldehyde-forming) (EC 4.1.3.39), encoded by azo1857 or azo1972 or azo2431 or MetaCyc_GCO7_2103_MONOMER or MetaCyc_GCO7_2218_MONOMER or MetaCyc_GCO7_2677_MONOMER.
- H2O + 2-Hydroxy-2,4-pentadienoate <-> 4-hydroxy-2-oxopentanoate in the intracellular. R02601 (EC 4.2.1.-, 4.2.1.80), encoded by azo1853 or azo1974 or azo2434 or MetaCyc_GCO7_2099_MONOMER or MetaCyc_GCO7_2220_MONOMER or MetaCyc_GCO7_2680_MONOMER.
- H(+) + NADH(2-) + benzene + dioxygen <-> cis-1,2-dihydrobenzene-1,2-diol + NAD(+) in the intracellular. benzene,NADH:oxygene 1,2-oxidoreductase (EC 1.14.12.3), encoded by azo1220 or azo2514 or azo2529.
- H2O + phenol + NAD(+) <-> H(+) + NADH(2-) + benzene + dioxygen in the intracellular. phenol hydroxylase (EC 1.14.13.-), encoded by azo1845 or azo1846 or azo1847 or azo1848 or azo1849 or azo1850 or azo2439 or azo2440 or azo2441 or azo2442 or azo2443 or azo2444.
- H(+) + NADH(2-) + phenol + dioxygen <-> catechol + H2O + NAD(+) in the intracellular. phenol hydroxylase (EC 1.14.13.-, 1.14.13.29, 1.14.13.7), encoded by azo1845 or azo1846 or azo1847 or azo1848 or azo1849 or azo1850 or azo2439 or azo2440 or azo2441 or azo2442 or azo2443 or azo2444.
- H(+) + 2-Hydroxymuconate semialdehyde <-> H(+) + catechol + dioxygen in the intracellular. Catechol:oxygen 2,3-oxidoreductase (decyclizing) (EC 1.13.11.2), encoded by azo1844 or azo1858 or azo2438 or MetaCyc_GCO7_2090_MONOMER or MetaCyc_GCO7_2104_MONOMER or MetaCyc_GCO7_2684_MONOMER.
- H2O + 3,4-dihydroxybenzoate + NADP(+) <-> H(+) + 4-hydroxybenzoate + dioxygen + NADPH in the intracellular. 4-hydroxybenzoate,NADPH:oxygen oxidoreductase (3-hydroxylating) (EC 1.14.13.2, 1.14.13.33), encoded by azo2448 or MetaCyc_GCO7_2694_MONOMER.
- H2O + 4-hydroxybenzoyl-CoA(4-) <-> H(+) + CoA + 4-hydroxybenzoate in the intracellular. 4-Hydroxybenzoyl-CoA hydrolase (EC 3.1.2.23), encoded by azo1929 or azo2495 or azo3044 or azo3771 or MetaCyc_GCO7_2175_MONOMER or MetaCyc_GCO7_2741_MONOMER or MetaCyc_GCO7_3289_MONOMER or MetaCyc_GCO7_4016_MONOMER.
- diphosphate(3-) + AMP + 4-hydroxybenzoyl-CoA(4-) <-> CoA + 4-hydroxybenzoate + ATP in the intracellular. 4-Hydroxybenzoate:CoA ligase (AMP-forming) (EC 6.2.1.27), encoded by azo1929 or azo2495 or azo3044 or azo3771.
- H2O + 3,4-dihydroxybenzoate + NAD(+) <-> H(+) + NADH(2-) + 4-hydroxybenzoate + dioxygen in the intracellular. 4-hydroxybenzoate,NADH:oxygen oxidoreductase (3-hydroxylating) (EC 1.14.13.33), encoded by azo2448.
- H(+) + NADH(2-) + 2-oxo-2H-pyran-4,6-dicarboxylate <-> 4-carboxy-2-hydroxymuconate semialdehyde hemiacetal + NAD(+) in the intracellular. 2-hydroxy-2-hydropyrone-4,6-dicarboxylate:NAD+ 6-oxidoreductase (EC 1.1.1.312, 1.2.1.45), encoded by azo2536.
- H(+) + 2-oxo-2H-pyran-4,6-dicarboxylate + NADPH <-> 4-carboxy-2-hydroxymuconate semialdehyde hemiacetal + NADP(+) in the intracellular. 4-carboxy-2-hydroxymuconate semialdehyde hemiacetal:NADP+ 2-oxidoreductase (EC 1.1.1.312, 1.2.1.45), encoded by azo2536.
- 4-carboxy-2-hydroxymuconate semialdehyde hemiacetal <-> 4-Carboxy-2-hydroxymuconate semialdehyde in the intracellular. 2-Hydroxy-2-hydropyrone-4,6-dicarboxylate lyase (decyclizing) (EC 5.5.1.1), encoded by azo2536.
- H(+) + 4-Carboxy-2-hydroxymuconate semialdehyde <-> 3,4-dihydroxybenzoate + dioxygen in the intracellular. Protocatechuate:oxygen 4,5-oxidoreductase (decyclizing) (EC 1.13.11.8), encoded by azo2522 or azo2523 or azo2537 or azo2538 or MetaCyc_GCO7_2768_MONOMER or MetaCyc_GCO7_2783_MONOMER or MetaCyc_GCO7_2769_MONOMER or MetaCyc_GCO7_2784_MONOMER or MetaCyc_GCO7_3113_MONOMER.
- 2 H(+) + 3-carboxy-cis,cis-muconate(3-) <-> 3,4-dihydroxybenzoate + dioxygen in the intracellular. Protocatechuate:oxygen 3,4-oxidoreductase (decyclizing) (EC 1.13.11.3), no gene assigned.
- H2O + 2,3-dihydroxybenzenesulfonate + dioxygen <-> 2 H(+) + (3E)-2-oxohex-3-enedioate + HSO(3)(-) in the intracellular. 2,3-dihydroxybenzenesulfonate 2,3-dioxygenase (EC 1.13.11.2), encoded by azo1844 or azo1858 or azo2438.
- (3E)-2-oxohex-3-enedioate <-> (3E)-2-oxohex-3-enedioate in the intracellular. R03966 (EC 5.3.2.-, 5.3.2.6), encoded by azo0131 or azo1860 or azo2429 or MetaCyc_GCO7_378_MONOMER or MetaCyc_GCO7_2675_MONOMER.
- 2-Hydroxymuconate semialdehyde + H2O + NAD(+) <-> H(+) + NADH(2-) + (3E)-2-oxohex-3-enedioate in the intracellular. 2-Hydroxymuconate semialdehyde:NAD+ 6-oxidoreductase (EC 1.2.1.-, 1.2.1.32, 1.2.1.85), encoded by azo2435.
- H(+) + (3E)-2-oxohex-3-enedioate <-> CO(2) + 2-Hydroxy-2,4-pentadienoate in the intracellular. 4-Oxalocrotonate carboxy-lyase (EC 4.1.1.77), encoded by azo1854 or azo2430 or MetaCyc_GCO7_2100_MONOMER or MetaCyc_GCO7_2676_MONOMER.
- 2-Hydroxymuconate semialdehyde + H2O <-> H(+) + formate + 2-Hydroxy-2,4-pentadienoate in the intracellular. 2-hydroxymuconate-semialdehyde formylhydrolase (EC 3.7.1.9), encoded by azo1968 or MetaCyc_GCO7_2214_MONOMER.
- H(+) + 2-(carboxylatomethyl)-5-oxo-2,5-dihydro-2-furoate(2-) <-> CO(2) + 5-oxo-4,5-dihydro-2-furylacetate in the intracellular. 4-Carboxymuconolactone carboxy-lyase (EC 4.1.1.44), encoded by azo2506 or azo2959 or azo3958 or MetaCyc_GCO7_2752_MONOMER or MetaCyc_GCO7_3204_MONOMER or MetaCyc_GCO7_4203_MONOMER.
- H2O + 5-oxo-4,5-dihydro-2-furylacetate <-> H(+) + 3-oxoadipate in the intracellular. 4-carboxymethylbut-3-en-4-olide enol-lactonohydrolase (EC 3.1.1.24), no gene assigned.
- H(+) + maleylacetate + NADPH <-> NADP(+) + 3-oxoadipate in the intracellular. 3-oxoadipate:NADP+ oxidoreductase (EC 1.3.1.32), no gene assigned.
- H(+) + acetoacetyl-CoA(4-) + NADPH <-> (S)-3-hydroxybutanoyl-CoA(4-) + NADP(+) in the intracellular. (S)-3-Hydroxybutanoyl-CoA:NADP+ oxidoreductase (EC 1.1.1.157, 1.1.1.35), encoded by azo0301 or azo1028 or azo3040 or azo0465 or azo0468.
- H2O + crotonoyl-CoA(4-) <-> (S)-3-hydroxybutanoyl-CoA(4-) in the intracellular. (S)-3-Hydroxybutanoyl-CoA hydro-lyase (EC 4.2.1.-, 4.2.1.116, 4.2.1.17, 4.2.1.55), encoded by azo0465 or azo0790 or azo1927 or azo3043.
- H(+) + trans-glutaconyl-CoA <-> CO(2) + crotonoyl-CoA(4-) in the intracellular. Glutaconyl-1-CoA carboxy-lyase (EC 1.3.8.6, 4.1.1.70), no gene assigned.
- pyruvate + oxaloacetate <-> 2-hydroxy-4-oxobutane-1,2,4-tricarboxylate in the intracellular. 4-carboxy-4-hydroxy-2-oxoadipate oxaloacetate-lyase (pyruvate-forming) (EC 4.1.3.17, 4.1.3.-), encoded by azo2541.
- (1E)-4-oxobut-1-ene-1,2,4-tricarboxylate + H2O <-> 2-hydroxy-4-oxobutane-1,2,4-tricarboxylate in the intracellular. R04399 (EC 4.2.1.-, 4.2.1.83), encoded by azo2542 or MetaCyc_GCO7_2788_MONOMER.
- 2 pyruvate <-> 4-hydroxy-4-methyl-2-oxoglutarate(2-) in the intracellular. 4-hydroxy-4-methyl-2-oxoglutarate pyruvate-lyase (pyruvate-forming) (EC 4.1.3.17), encoded by azo2541.
- diphosphate(3-) + AMP + benzoyl-CoA <-> CoA + benzoate + ATP in the intracellular. benzoate:CoA ligase (AMP-forming) (EC 6.2.1.25), encoded by azo3052 or MetaCyc_GCO7_3297_MONOMER.
- H(+) + 3-carboxy-cis,cis-muconate(3-) <-> 2-(carboxylatomethyl)-5-oxo-2,5-dihydro-2-furoate(2-) in the intracellular. 2-Carboxy-2,5-dihydro-5-oxofuran-2-acetate lyase (decyclizing) (EC 5.5.1.2), no gene assigned.
- (1E)-4-oxobut-1-ene-1,2,4-tricarboxylate <-> (1E)-4-oxobut-1-ene-1,2,4-tricarboxylate in the intracellular. R07839 (EC 5.3.3.16), encoded by azo2544.
- H(+) + (1E)-4-oxobut-1-ene-1,2,4-tricarboxylate <-> 2-oxo-2H-pyran-4,6-dicarboxylate + H2O in the intracellular. 2-pyrone-4,6-dicarboxylate lactonohydrolase (EC 3.1.1.57), encoded by azo2539 or MetaCyc_GCO7_2785_MONOMER.

Genes: azo0465, azo0790, azo1927, azo3043, azo0393, azo0464, azo2172, azo2497, azo1929, azo2495, azo3044, azo3771, MetaCyc_GCO7_2175_MONOMER, MetaCyc_GCO7_2741_MONOMER, MetaCyc_GCO7_3289_MONOMER, MetaCyc_GCO7_4016_MONOMER, azo1857, azo1972, azo2431, MetaCyc_GCO7_2103_MONOMER, MetaCyc_GCO7_2218_MONOMER, MetaCyc_GCO7_2677_MONOMER, azo1853, azo1974, azo2434, MetaCyc_GCO7_2099_MONOMER, MetaCyc_GCO7_2220_MONOMER, MetaCyc_GCO7_2680_MONOMER, azo1220, azo2514, azo2529, azo1845, azo1846, azo1847, azo1848, azo1849, azo1850, azo2439, azo2440, azo2441, azo2442, azo2443, azo2444, azo2448, MetaCyc_GCO7_2694_MONOMER, azo2522, azo2523, azo2537, azo2538, MetaCyc_GCO7_2768_MONOMER, MetaCyc_GCO7_2783_MONOMER, MetaCyc_GCO7_2769_MONOMER, MetaCyc_GCO7_2784_MONOMER, MetaCyc_GCO7_3113_MONOMER, azo2542, MetaCyc_GCO7_2788_MONOMER, azo2544, azo2539, MetaCyc_GCO7_2785_MONOMER, azo2536, azo2541, azo2506, azo2959, azo3958, MetaCyc_GCO7_2752_MONOMER, MetaCyc_GCO7_3204_MONOMER, MetaCyc_GCO7_4203_MONOMER, azo3052, MetaCyc_GCO7_3297_MONOMER, azo0148, azo0214, azo0258, azo0592, azo2820, azo3710, azo0301, azo1028, azo3040, azo0468, azo0310, azo0469, azo3059, azo1844, azo1858, azo2438, MetaCyc_GCO7_2090_MONOMER, MetaCyc_GCO7_2104_MONOMER, MetaCyc_GCO7_2684_MONOMER, azo1968, MetaCyc_GCO7_2214_MONOMER, azo0131, azo1860, azo2429, MetaCyc_GCO7_378_MONOMER, MetaCyc_GCO7_2675_MONOMER, azo2435, azo1854, azo2430, MetaCyc_GCO7_2100_MONOMER, MetaCyc_GCO7_2676_MONOMER, azo1856, azo1973, azo2432, MetaCyc_GCO7_2102_MONOMER, MetaCyc_GCO7_2219_MONOMER, MetaCyc_GCO7_2678_MONOMER